Fructose and mannose metabolism in Calothrix sp. PCC 6303
Subsystem of Path2Models BMID000000142425, a genome-scale metabolic model of Calothrix sp. PCC 6303. It holds 13 reactions and 10 genes.
The model assigns no subsystems; reactions are grouped by the KEGG pathway of their KEGG reaction, so a group may be only a fragment of its pathway. Arrows are two-way because the pipeline did not curate directions.

1. D-fructose-1,6-bisphosphate D-glyceraldehyde-3-phosphate-lyase (glycerone-phosphate-forming) (MNXR2184_i), EC 4.1.2.13
   D-fructofuranose 1,6-bisphosphate(4-) <-> D-glyceraldehyde 3-phosphate + glycerone phosphate  (intracellular)
   Genes: Cal6303_3461
   KEGG R01068, R01070

2. D-glyceraldehyde-3-phosphate aldose-ketose-isomerase (MNXR5115_i), EC 5.3.1.1
   glycerone phosphate <-> D-glyceraldehyde 3-phosphate  (intracellular)
   Genes: Cal6303_3680
   KEGG R01015

3. D-Fructose 1-phosphate D-glyceraldehyde-3-phosphate-lyase (MNXR2185_i), EC 4.1.2.13
   D-glyceraldehyde + glycerone phosphate <-> D-fructofuranose 1-phosphate(2-)  (intracellular)
   Genes: Cal6303_3461
   KEGG R02568

4. D-Fructose-1,6-bisphosphate 1-phosphohydrolase (MNXR39683_i), EC 3.1.3.11
   H2O + D-fructofuranose 1,6-bisphosphate(4-) <-> beta-D-fructofuranose 6-phosphate(2-) + phosphate  (intracellular)
   Genes: Cal6303_1744 or Cal6303_3597
   KEGG R00762, R04780

5. ATP:D-fructose 6-phosphotransferase (MNXR35952_i), EC 2.7.1.1, 2.7.1.4
   H(+) + ADP + beta-D-fructofuranose 6-phosphate(2-) <-> beta-D-fructofuranose + ATP  (intracellular)
   Genes: Cal6303_4842
   KEGG R00760, R00867

6. D-mannose-6-phosphate aldose-ketose-isomerase (MNXR35641_i), EC 5.3.1.8
   beta-D-fructofuranose 6-phosphate(2-) <-> D-mannopyranose 6-phosphate(2-)  (intracellular)
   Genes: Cal6303_1507
   KEGG R00772, R01819

7. D-mannose 6-phosphate 1,6-phosphomutase (MNXR4351_i), EC 5.4.2.8
   alpha-D-mannose 1-phosphate(2-) <-> D-mannopyranose 6-phosphate(2-)  (intracellular)
   Genes: Cal6303_5228
   KEGG R01818

8. ATP:D-fructose-6-phosphate 1-phosphotransferase (MNXR39694_i), EC 2.7.1.11
   H(+) + D-fructofuranose 1,6-bisphosphate(4-) + ADP <-> ATP + beta-D-fructofuranose 6-phosphate(2-)  (intracellular)
   Genes: Cal6303_1744 or Cal6303_3597
   KEGG R00756, R04779

9. diphosphate:D-fructose-6-phosphate 1-phosphotransferase (MNXR39690_i), EC 2.7.1.90
   H(+) + D-fructofuranose 1,6-bisphosphate(4-) + phosphate <-> diphosphate(3-) + beta-D-fructofuranose 6-phosphate(2-)  (intracellular)
   Genes: Cal6303_1744 or Cal6303_3597
   KEGG R00764, R02073

10. GTP:alpha-D-mannose-1-phosphate guanylyltransferase (MNXR3412_i), EC 2.7.7.13
   H(+) + GTP + alpha-D-mannose 1-phosphate(2-) <-> diphosphate(3-) + GDP-alpha-D-mannose  (intracellular)
   Genes: Cal6303_5228
   KEGG R00885

11. GDP-mannose 4,6-hydro-lyase (GDP-4-dehydro-6-deoxy-D-mannose-forming) (MNXR2783_i), EC 4.2.1.47
   H2O + GDP-4-dehydro-6-deoxy-alpha-D-mannose(2-) <-> GDP-alpha-D-mannose  (intracellular)
   Genes: Cal6303_1998 or Cal6303_3297
   KEGG R00888

12. GDP:D-mannose-1-phosphate guanylyltransferase (MNXR55693_i), EC 2.7.7.22
   H(+) + GDP-alpha-D-mannose + phosphate <-> H(+) + GDP(2-) + alpha-D-mannose 1-phosphate(2-)  (intracellular)
   Genes: Cal6303_5228
   KEGG R00883

13. GDP-L-fucose:NADP+ 4-oxidoreductase (3,5-epimerizing) (MNXR2597_i), EC 1.1.1.271
   H(+) + GDP-4-dehydro-6-deoxy-alpha-D-mannose(2-) + NADPH <-> GDP-beta-L-fucose(2-) + NADP(+)  (intracellular)
   Genes: Cal6303_3296
   KEGG R05692

Genes: Cal6303_3461, Cal6303_3680, Cal6303_1744, Cal6303_3597, Cal6303_4842, Cal6303_1507, Cal6303_5228, Cal6303_3296, Cal6303_1998, Cal6303_3297